A KEGG organism pathway
Organism: Halobacterium noricense (Prokaryotes > Archaea > Methanobacteriota > Halobacterium) (part 3 of 5)
The steps and any description are KEGG's general ones. This genome's genes are matched to them by orthology.

Reaction sequence 42:
(9) D-Fructose 6-phosphate <=> alpha-D-Glucose 6-phosphate. Reaction R13199 (LT974_13280), as in step 2 of reaction sequence 35.
(10) alpha-D-Glucose 6-phosphate <=> beta-D-Glucose 6-phosphate (R02739, EC 5.3.1.9). Catalysed by glucose-6-phosphate isomerase: LT974_13280.

Reaction sequence 43 (genes listed for only part of it):
(1) L-Glutamyl-tRNA(Glu) <=> (S)-4-Amino-5-oxopentanoate. L-Glutamyl-tRNA(Glu) + NADPH + H+ <=> (S)-4-Amino-5-oxopentanoate + tRNA(Glu) + NADP+ (R04109, EC 1.2.1.70). Catalysed by glutamyl-tRNA reductase: hemA (LT974_12285).
(2) (S)-4-Amino-5-oxopentanoate <=> 5-Aminolevulinate. 5-Aminolevulinate <=> (S)-4-Amino-5-oxopentanoate (R02272, EC 5.4.3.8). Catalysed by glutamate-1-semialdehyde 2,1-aminomutase: LT974_14440.
(3) 5-Aminolevulinate <=> Porphobilinogen. 2 5-Aminolevulinate <=> Porphobilinogen + 2 H2O (R00036, EC 4.2.1.24). Catalysed by porphobilinogen synthase: hemB (LT974_14435).
(4) Porphobilinogen <=> Hydroxymethylbilane. 4 Porphobilinogen + H2O <=> Hydroxymethylbilane + 4 Ammonia (R00084, EC 2.5.1.61). Catalysed by hydroxymethylbilane synthase: hemC (LT974_14455).
(5) Hydroxymethylbilane <=> Uroporphyrinogen III. Hydroxymethylbilane <=> Uroporphyrinogen III + H2O (R03165, EC 4.2.1.75). Catalysed by uroporphyrinogen-III synthase: LT974_14465.
(6) Uroporphyrinogen III <=> Precorrin 2. Reaction R03194 (cobA), as in step 1 of reaction sequence 33.
(7) Precorrin 2 <=> Sirohydrochlorin. Reaction R03947 (LT974_12290), as in step 2 of reaction sequence 33.
(8) Sirohydrochlorin <=> Siroheme. Reaction R02864. No gene is listed for this step.

Reaction sequence 44 (genes listed for only part of it):
(1) Chorismate <=> Isochorismate (R01717, EC 5.4.4.2). Catalysed by menaquinone-specific isochorismate synthase: LT974_07150.
(2) Isochorismate <=> 2-Succinyl-5-enolpyruvyl-6-hydroxy-3-cyclohexene-1-carboxylate. Isochorismate + 2-Oxoglutarate <=> 2-Succinyl-5-enolpyruvyl-6-hydroxy-3-cyclohexene-1-carboxylate + CO2 (R08165, EC 2.2.1.9). Catalysed by 2-succinyl-5-enolpyruvyl-6-hydroxy-3-cyclohexene-1-carboxylate synthase: menD (LT974_07145).
(3) 2-Succinyl-5-enolpyruvyl-6-hydroxy-3-cyclohexene-1-carboxylate <=> (1R,6R)-6-Hydroxy-2-succinylcyclohexa-2,4-diene-1-carboxylate. Reaction R08166. No gene is listed for this step.
(4) (1R,6R)-6-Hydroxy-2-succinylcyclohexa-2,4-diene-1-carboxylate <=> 2-Succinylbenzoate. 2-Succinylbenzoate + H2O <=> (1R,6R)-6-Hydroxy-2-succinylcyclohexa-2,4-diene-1-carboxylate (R04031, EC 4.2.1.113). Catalysed by o-succinylbenzoate synthase: LT974_07115.
(5) 2-Succinylbenzoate <=> 2-Succinylbenzoyl-CoA. ATP + 2-Succinylbenzoate + CoA <=> AMP + Diphosphate + 2-Succinylbenzoyl-CoA (R04030, EC 6.2.1.26). Catalysed by o-succinylbenzoate---CoA ligase: menE (LT974_07110).
(6) 2-Succinylbenzoyl-CoA <=> 1,4-Dihydroxy-2-naphthoyl-CoA. 2-Succinylbenzoyl-CoA <=> 1,4-Dihydroxy-2-naphthoyl-CoA + H2O (R07263, EC 4.1.3.36). Catalysed by naphthoate synthase: LT974_07135.
(7) 1,4-Dihydroxy-2-naphthoyl-CoA <=> 1,4-Dihydroxy-2-naphthoate. Reaction R07262. No gene is listed for this step.
(8) 1,4-Dihydroxy-2-naphthoate + all-trans-Polyprenyl diphosphate <=> Demethylmenaquinol. all-trans-Polyprenyl diphosphate + 1,4-Dihydroxy-2-naphthoate <=> Demethylmenaquinol + Diphosphate + CO2 (R10757, EC 2.5.1.74). Catalysed by 1,4-dihydroxy-2-naphthoate polyprenyltransferase: LT974_07120.
(9) Demethylmenaquinol <=> Menaquinol. Reaction R09736. No gene is listed for this step.

Reaction sequence 45 (genes listed for only part of it):
(1) Cob(II)yrinate a,c diamide <=> Adenosyl cobyrinate a,c diamide. 2 ATP + 2 Cob(II)yrinate a,c diamide + [Reduced NADPH---hemoprotein reductase] <=> 2 Triphosphate + 2 Adenosyl cobyrinate a,c diamide + [Oxidized NADPH---hemoprotein reductase] (R12184, EC 2.5.1.17). Catalysed by cob(I)alamin adenosyltransferase: LT974_11220; cob(I)alamin adenosyltransferase: LT974_11335.
(2) Adenosyl cobyrinate a,c diamide <=> Adenosyl cobyrinate hexaamide. Adenosyl cobyrinate a,c diamide + 4 L-Glutamine + 4 ATP + 4 H2O <=> Adenosyl cobyrinate hexaamide + 4 L-Glutamate + 4 Orthophosphate + 4 ADP (R05225, EC 6.3.5.10). Catalysed by adenosylcobyric acid synthase: LT974_11340.
(3) Adenosyl cobyrinate hexaamide <=> Adenosyl cobinamide. ATP + Adenosyl cobyrinate hexaamide + (R)-1-Aminopropan-2-ol <=> ADP + Orthophosphate + Adenosyl cobinamide (R07302, EC 6.3.1.10). Catalysed by adenosylcobinamide-phosphate synthase: cbiB (LT974_11345).
(4) Adenosyl cobinamide <=> Adenosyl cobinamide phosphate. Reaction R05221 or R06558. No gene is listed for this step.
* Alternative to steps 3-4: Adenosyl cobyrinate hexaamide <=> Adenosyl cobinamide phosphate. Adenosyl cobyrinate hexaamide + D-1-Aminopropan-2-ol O-phosphate + ATP <=> Adenosyl cobinamide phosphate + ADP + Orthophosphate (R06529, EC 6.3.1.10). Catalysed by adenosylcobinamide-phosphate synthase: cbiB.
(5) Adenosyl cobinamide phosphate <=> Adenosine-GDP-cobinamide. Adenosyl cobinamide phosphate + GTP <=> Adenosine-GDP-cobinamide + Diphosphate (R05222, EC 2.7.7.62). Catalysed by adenosylcobinamide-phosphate guanylyltransferase: LT974_11355.
(6) New starting compound: Dimethylbenzimidazole <=> N1-(5-Phospho-alpha-D-ribosyl)-5,6-dimethylbenzimidazole. Reaction R04148. No gene is listed for this step.
(7) N1-(5-Phospho-alpha-D-ribosyl)-5,6-dimethylbenzimidazole <=> alpha-Ribazole. Reaction R04594. No gene is listed for this step.
(8) Adenosine-GDP-cobinamide + alpha-Ribazole <=> Cobamide coenzyme. Cobamide coenzyme + GMP <=> Adenosine-GDP-cobinamide + alpha-Ribazole (R05223, EC 2.7.8.26). Catalysed by adenosylcobinamide-GDP ribazoletransferase: cobS (LT974_11350).

Reaction sequence 46:
(1) UDP <=> dUDP. Reaction R02018 (LT974_11590, LT974_13110), as in step 7 of reaction sequence 38.
(2) dUDP <=> dUTP. Reaction R02331 (ndk), as in step 8 of reaction sequence 38.
(3) dUTP <=> dUMP. dUTP + H2O <=> dUMP + Diphosphate (R02100, EC 3.6.1.23). Catalysed by dUTP diphosphatase: LT974_14805.
(4) dUMP <=> dTMP. 5,10-Methylenetetrahydrofolate + dUMP + NADPH + H+ <=> Tetrahydrofolate + dTMP + NADP+ (R06613, EC 2.1.1.148). Catalysed by thymidylate synthase (FAD): thyX (LT974_07640).
(5) dTMP <=> dTDP. ATP + dTMP <=> ADP + dTDP (R02094, EC 2.7.4.9). Catalysed by dTMP kinase: tmk (LT974_13075).
(6) dTDP <=> dTTP. ATP + dTDP <=> ADP + dTTP (R02093, EC 2.7.4.6). Catalysed by nucleoside-diphosphate kinase: ndk.

Reaction sequence 47 (genes listed for only part of it):
(1) Phosphoenolpyruvate + D-Erythrose 4-phosphate <=> 2-Dehydro-3-deoxy-D-arabino-heptonate 7-phosphate. Reaction R01826. No gene is listed for this step.
(2) 2-Dehydro-3-deoxy-D-arabino-heptonate 7-phosphate <=> 3-Dehydroquinate. Reaction R03083. No gene is listed for this step.
(3) 3-Dehydroquinate <=> 3-Dehydroshikimate. 3-Dehydroquinate <=> 3-Dehydroshikimate + H2O (R03084, EC 4.2.1.10). Catalysed by 3-dehydroquinate dehydratase I: LT974_02325.
(4) 3-Dehydroshikimate <=> Shikimate. Shikimate + NADP+ <=> 3-Dehydroshikimate + NADPH + H+ (R02413, EC 1.1.1.25). Catalysed by shikimate dehydrogenase: LT974_02630.
(5) Shikimate <=> Shikimate 3-phosphate. ATP + Shikimate <=> ADP + Shikimate 3-phosphate (R02412, EC 2.7.1.71). Catalysed by shikimate kinase: LT974_09660.
(6) Shikimate 3-phosphate <=> 5-O-(1-Carboxyvinyl)-3-phosphoshikimate. Phosphoenolpyruvate + Shikimate 3-phosphate <=> Orthophosphate + 5-O-(1-Carboxyvinyl)-3-phosphoshikimate (R03460, EC 2.5.1.19). Catalysed by 3-phosphoshikimate 1-carboxyvinyltransferase: aroA (LT974_09510).
(7) 5-O-(1-Carboxyvinyl)-3-phosphoshikimate <=> Chorismate. 5-O-(1-Carboxyvinyl)-3-phosphoshikimate <=> Chorismate + Orthophosphate (R01714, EC 4.2.3.5). Catalysed by chorismate synthase: aroC (LT974_09505).

Reaction sequence 48:
(1) L-Aspartate <=> Iminoaspartate. L-Aspartate + Oxygen <=> Iminoaspartate + Hydrogen peroxide (R00481, EC 1.4.3.16). Catalysed by L-aspartate oxidase: LT974_12885.
(2) Iminoaspartate <=> Quinolinate. Quinolinate + 2 H2O + Orthophosphate <=> Iminoaspartate + Glycerone phosphate (R04292, EC 2.5.1.72). Catalysed by quinolinate synthase: nadA (LT974_12880).
(3) Quinolinate <=> Nicotinate D-ribonucleotide. Nicotinate D-ribonucleotide + Diphosphate + CO2 <=> Quinolinate + 5-Phospho-alpha-D-ribose 1-diphosphate (R03348, EC 2.4.2.19). Catalysed by nicotinate-nucleotide pyrophosphorylase (carboxylating): nadC (LT974_12890).
(4) Nicotinate D-ribonucleotide <=> Deamino-NAD+. ATP + Nicotinate D-ribonucleotide <=> Diphosphate + Deamino-NAD+ (R03005, EC 2.7.7.1). Catalysed by nicotinamide-nucleotide adenylyltransferase: LT974_01645, LT974_02270.
(5) Deamino-NAD+ <=> NAD+. ATP + Deamino-NAD+ + Ammonia <=> AMP + Diphosphate + NAD+ (R00189, EC 6.3.1.5). Catalysed by NAD+ synthase: LT974_01650, LT974_13470.

Reaction sequence 49:
(1) Nitrate <=> Nitrite. Reaction R00798 (LT974_05290), as in step 1 of reaction sequence 31.
(2) Nitrite <=> Nitric oxide. Nitric oxide + H2O + Ferricytochrome c <=> Nitrite + Ferrocytochrome c + H+ (R00783, EC 1.7.2.1). Catalysed by nitrite reductase (NO-forming): nirK (LT974_10260). Alternatively: Nitric oxide + H2O + Oxidized azurin <=> Nitrite + Reduced azurin + H+ (R00785, EC 1.7.2.1). Catalysed by nitrite reductase (NO-forming): nirK.
(3) Nitric oxide <=> Nitrous oxide. 2 Nitric oxide + 2 Ferrocytochrome c + 2 H+ <=> Nitrous oxide + 2 Ferricytochrome c + H2O (R00294, EC 1.7.2.5). Catalysed by nitric oxide reductase subunit B: LT974_10170.
(4) Nitrous oxide <=> Nitrogen. Nitrogen + 2 Ferricytochrome c + H2O <=> Nitrous oxide + 2 Ferrocytochrome c + 2 H+ (R02804, EC 1.7.2.4). Catalysed by nitrous-oxide reductase: LT974_15110.

Reaction sequence 50 (genes listed for only part of it):
(1) D-Gluconic acid <=> 2-Dehydro-3-deoxy-D-gluconate. D-Gluconic acid <=> 2-Dehydro-3-deoxy-D-gluconate + H2O (R01538, EC 4.2.1.140). Catalysed by gluconate/galactonate dehydratase: LT974_02950, LT974_08915.
(2) 2-Dehydro-3-deoxy-D-gluconate <=> 2-Dehydro-3-deoxy-6-phospho-D-gluconate. ATP + 2-Dehydro-3-deoxy-D-gluconate <=> ADP + 2-Dehydro-3-deoxy-6-phospho-D-gluconate (R01541, EC 2.7.1.45). Catalysed by 2-dehydro-3-deoxygluconokinase: LT974_01605.
(3) 2-Dehydro-3-deoxy-6-phospho-D-gluconate <=> D-Glyceraldehyde 3-phosphate + Pyruvate. Reaction R05605. No gene is listed for this step.
(4) New starting compound: D-Galactonate <=> 2-Dehydro-3-deoxy-D-galactonate. D-Galactonate <=> 2-Dehydro-3-deoxy-D-galactonate + H2O (R03033, EC 4.2.1.140, 4.2.1.6). Catalysed by galactonate dehydratase: dgoD (LT974_10410); gluconate/galactonate dehydratase: LT974_02950, LT974_08915.
(5) 2-Dehydro-3-deoxy-D-galactonate <=> 2-Dehydro-3-deoxy-6-phospho-D-galactonate. Reaction R03387. No gene is listed for this step.
(6) 2-Dehydro-3-deoxy-6-phospho-D-galactonate <=> D-Glyceraldehyde 3-phosphate. Reaction R01064. No gene is listed for this step.
(7) D-Glyceraldehyde 3-phosphate <=> 3-Phospho-D-glycerate. D-Glyceraldehyde 3-phosphate + NADP+ + H2O <=> 3-Phospho-D-glycerate + NADPH + H+ (R01058, EC 1.2.1.90). Catalysed by glyceraldehyde-3-phosphate dehydrogenase [NAD(P)+]: LT974_05480, LT974_09800. Alternatively: D-Glyceraldehyde 3-phosphate + NAD+ + H2O <=> 3-Phospho-D-glycerate + NADH + H+ (R10860, EC 1.2.1.90). Catalysed by glyceraldehyde-3-phosphate dehydrogenase [NAD(P)+]: LT974_05480, LT974_09800.

Reaction sequence 51 (genes listed for only part of it):
(1) GTP <=> 2,5-Diamino-6-(5-phospho-D-ribosylamino)pyrimidin-4(3H)-one. Reaction R00425. No gene is listed for this step.
(2) 2,5-Diamino-6-(5-phospho-D-ribosylamino)pyrimidin-4(3H)-one => 2,5-Diamino-6-(5-phospho-D-ribitylamino)pyrimidin-4(3H)-one. 2,5-Diamino-6-(5-phospho-D-ribosylamino)pyrimidin-4(3H)-one + NADH + H+ <=> 2,5-Diamino-6-(5-phospho-D-ribitylamino)pyrimidin-4(3H)-one + NAD+ (R09375, EC 1.1.1.302). Catalysed by 2,5-diamino-6-(ribosylamino)-4(3H)-pyrimidinone 5'-phosphate reductase: LT974_09705. Alternatively: 2,5-Diamino-6-(5-phospho-D-ribosylamino)pyrimidin-4(3H)-one + NADPH + H+ <=> 2,5-Diamino-6-(5-phospho-D-ribitylamino)pyrimidin-4(3H)-one + NADP+ (R09376, EC 1.1.1.302). Catalysed by 2,5-diamino-6-(ribosylamino)-4(3H)-pyrimidinone 5'-phosphate reductase: LT974_09705.
(3) 2,5-Diamino-6-(5-phospho-D-ribitylamino)pyrimidin-4(3H)-one <=> 5-Amino-6-(5'-phospho-D-ribitylamino)uracil. Reaction R09377. No gene is listed for this step.
(4) 5-Amino-6-(5'-phospho-D-ribitylamino)uracil <=> 5-Amino-6-(1-D-ribitylamino)uracil. Reaction R07280. No gene is listed for this step.
(5) New starting compound: D-Ribulose 5-phosphate <=> L-3,4-Dihydroxybutan-2-one 4-phosphate. D-Ribulose 5-phosphate <=> L-3,4-Dihydroxybutan-2-one 4-phosphate + Formate (R07281, EC 4.1.99.12). Catalysed by 3,4-dihydroxy 2-butanone 4-phosphate synthase: ribB (LT974_13880).
(6) 5-Amino-6-(1-D-ribitylamino)uracil + L-3,4-Dihydroxybutan-2-one 4-phosphate <=> 6,7-Dimethyl-8-(D-ribityl)lumazine. 5-Amino-6-(1-D-ribitylamino)uracil + L-3,4-Dihydroxybutan-2-one 4-phosphate <=> 6,7-Dimethyl-8-(D-ribityl)lumazine + 2 H2O + Orthophosphate (R04457, EC 2.5.1.78). Catalysed by 6,7-dimethyl-8-ribityllumazine synthase: ribH (LT974_03330).
(7) 6,7-Dimethyl-8-(D-ribityl)lumazine <=> Riboflavin. 2 6,7-Dimethyl-8-(D-ribityl)lumazine <=> Riboflavin + 5-Amino-6-(1-D-ribitylamino)uracil (R00066, EC 2.5.1.9). Catalysed by riboflavin synthase: LT974_00805.
(8) Riboflavin <=> FMN. Reaction R00549. No gene is listed for this step.
(9) FMN <=> FAD. ATP + FMN <=> Diphosphate + FAD (R00161, EC 2.7.7.2). Catalysed by FAD synthetase: LT974_04220.

Reaction sequence 52 (genes listed for only part of it):
(1) L-2-Aminoadipate <=> LysW-gamma-L-alpha-aminoadipate. Reaction R09775. No gene is listed for this step.
(2) LysW-gamma-L-alpha-aminoadipate <=> LysW-gamma-L-alpha-aminoadipyl 6-phosphate. LysW-gamma-L-alpha-aminoadipate + ATP <=> LysW-gamma-L-alpha-aminoadipyl 6-phosphate + ADP (R09776, EC 2.7.2.17). Catalysed by [amino group carrier protein]-L-2-aminoadipate/L-glutamate 6-kinase: LT974_00090.
(3) LysW-gamma-L-alpha-aminoadipyl 6-phosphate <=> LysW-gamma-L-alpha-aminoadipate 6-semialdehyde. LysW-gamma-L-alpha-aminoadipyl 6-phosphate + NADPH + H+ <=> LysW-gamma-L-alpha-aminoadipate 6-semialdehyde + NADP+ + Orthophosphate (R09777, EC 1.2.1.103). Catalysed by [amino group carrier protein]-6-phospho-L-2-aminoadipate/5-phospho-L-glutamate reductase: argC.
(4) LysW-gamma-L-alpha-aminoadipate 6-semialdehyde <=> LysW-gamma-L-lysine. LysW-gamma-L-alpha-aminoadipate 6-semialdehyde + L-Glutamate <=> LysW-gamma-L-lysine + 2-Oxoglutarate (R09778, EC 2.6.1.118). Catalysed by [amino-group carrier protein]-gamma-(L-lysyl/L-ornithyl)-L-glutamate aminotransferase: LT974_00095.
(5) LysW-gamma-L-lysine <=> L-Lysine. LysW-gamma-L-lysine + H2O <=> L-Lysine + alpha-Aminoadipate carrier protein LysW (R09779, EC 3.5.1.130). Catalysed by [amino group carrier protein]-lysine/ornithine hydrolase: LT974_00100.

Reaction sequence 53 (genes listed for only part of it):
(1) IMP <=> Xanthosine 5'-phosphate. IMP + NAD+ + H2O <=> Xanthosine 5'-phosphate + NADH + H+ (R01130, EC 1.1.1.205). Catalysed by IMP dehydrogenase: guaB (LT974_05710).
(2) Xanthosine 5'-phosphate <=> GMP. ATP + Xanthosine 5'-phosphate + Ammonia <=> AMP + Diphosphate + GMP (R01230, EC 6.3.5.2). Catalysed by GMP synthase (glutamine-hydrolysing): LT974_00290, LT974_01975, guaA (LT974_12615). Alternatively: ATP + Xanthosine 5'-phosphate + L-Glutamine + H2O <=> AMP + Diphosphate + GMP + L-Glutamate (R01231, EC 6.3.5.2). Catalysed by GMP synthase (glutamine-hydrolysing): LT974_00290, LT974_01975, guaA.
(3) GMP <=> GDP. Reaction R00332. No gene is listed for this step.
(4) GDP <=> GTP. ATP + GDP <=> ADP + GTP (R00330, EC 2.7.4.6). Catalysed by nucleoside-diphosphate kinase: ndk.

Reaction sequence 54:
(1) Chorismate <=> Prephenate (R01715, EC 5.4.99.5). Catalysed by chorismate mutase: LT974_09655.
(2) Prephenate <=> Phenylpyruvate. Prephenate <=> Phenylpyruvate + H2O + CO2 (R01373, EC 4.2.1.51). Catalysed by prephenate dehydratase: pheA (LT974_15270).
(3) Phenylpyruvate <=> L-Phenylalanine. L-Phenylalanine + 2-Oxoglutarate <=> Phenylpyruvate + L-Glutamate (R00694, EC 2.6.1.1, 2.6.1.9). Catalysed by aspartate aminotransferase: LT974_02560, LT974_03335, LT974_04005, LT974_08480; histidinol-phosphate aminotransferase: hisC.

Reaction sequence 55:
(1) Chorismate <=> Prephenate. Reaction R01715 (LT974_09655), as in step 1 of reaction sequence 54.
(2) Prephenate <=> 3-(4-Hydroxyphenyl)pyruvate. Prephenate + NAD+ <=> 3-(4-Hydroxyphenyl)pyruvate + CO2 + NADH + H+ (R01728, EC 1.3.1.12). Catalysed by prephenate dehydrogenase: LT974_09535.
(3) 3-(4-Hydroxyphenyl)pyruvate <=> L-Tyrosine. L-Tyrosine + 2-Oxoglutarate <=> 3-(4-Hydroxyphenyl)pyruvate + L-Glutamate (R00734, EC 2.6.1.1, 2.6.1.9). Catalysed by aspartate aminotransferase: LT974_02560, LT974_03335, LT974_04005, LT974_08480; histidinol-phosphate aminotransferase: hisC.

Reaction sequence 56 (genes listed for only part of it):
(1) L-Methionine <=> S-Adenosyl-L-methionine. Orthophosphate + Diphosphate + S-Adenosyl-L-methionine <=> ATP + L-Methionine + H2O (R00177, EC 2.5.1.6). Catalysed by S-adenosylmethionine synthetase: LT974_09980.
(2) S-Adenosyl-L-methionine <=> S-Adenosyl-L-homocysteine. S-Adenosyl-L-methionine + DNA cytosine <=> S-Adenosyl-L-homocysteine + 5-Methylcytosine in DNA (R04858, EC 2.1.1.37). Catalysed by DNA (cytosine-5)-methyltransferase 1: LT974_00960, LT974_14150.
(3) S-Adenosyl-L-homocysteine <=> L-Homocysteine. S-Adenosyl-L-homocysteine + H2O <=> Adenosine + L-Homocysteine (R00192, EC 3.13.2.1). Catalysed by adenosylhomocysteinase: LT974_00540.
(4) L-Serine + L-Homocysteine <=> L-Cystathionine. Reaction R01290. No gene is listed for this step.

Reaction sequence 57 (genes listed for only part of it):
(1) D-Glucuronate <=> D-Fructuronate (R01482, EC 5.3.1.12). Catalysed by glucuronate isomerase: uxaC (LT974_07965).
(2) D-Fructuronate <=> D-Mannonate. Reaction R02454. No gene is listed for this step.
(3) D-Mannonate <=> 2-Dehydro-3-deoxy-D-gluconate. D-Mannonate <=> 2-Dehydro-3-deoxy-D-gluconate + H2O (R05606, EC 4.2.1.8). Catalysed by mannonate dehydratase: LT974_07785, LT974_07970, LT974_08940, LT974_16165.
(4) 2-Dehydro-3-deoxy-D-gluconate <=> 2-Dehydro-3-deoxy-6-phospho-D-gluconate. Reaction R01541 (LT974_01605), as in step 2 of reaction sequence 50.
(5) 2-Dehydro-3-deoxy-6-phospho-D-gluconate <=> Pyruvate + D-Glyceraldehyde 3-phosphate. Reaction R05605. No gene is listed for this step.

Reaction sequence 58 (genes listed for only part of it):
(1) Tetrahydrofolate <=> 5,10-Methylenetetrahydrofolate. Reaction R00945 (LT974_10115), as in step 1 of reaction sequence 41.
(2) 5,10-Methylenetetrahydrofolate <=> 5,10-Methenyltetrahydrofolate. 5,10-Methylenetetrahydrofolate + NADP+ <=> 5,10-Methenyltetrahydrofolate + NADPH (R01220, EC 1.5.1.5). Catalysed by methylenetetrahydrofolate dehydrogenase (NADP+) / methenyltetrahydrofolate cyclohydrolase: LT974_10110.
(3) 5,10-Methenyltetrahydrofolate <=> 10-Formyltetrahydrofolate. 5,10-Methenyltetrahydrofolate + H2O <=> 10-Formyltetrahydrofolate + H+ (R01655, EC 3.5.4.9). Catalysed by methylenetetrahydrofolate dehydrogenase (NADP+) / methenyltetrahydrofolate cyclohydrolase: LT974_10110.
(4) 10-Formyltetrahydrofolate <=> Tetrahydrofolate. Reaction R00943. No gene is listed for this step.

Reaction sequence 59 (genes listed for only part of it):
(1) L-Ornithine <=> L-Glutamate 5-semialdehyde. Reaction R00667. No gene is listed for this step.
(2) L-Glutamate 5-semialdehyde <=> (S)-1-Pyrroline-5-carboxylate. L-Glutamate 5-semialdehyde <=> (S)-1-Pyrroline-5-carboxylate + H2O (R03314). Non-enzymatic.
(3) (S)-1-Pyrroline-5-carboxylate <=> L-Proline. L-Proline + NAD+ <=> (S)-1-Pyrroline-5-carboxylate + NADH + H+ (R01248, EC 1.5.1.2). Catalysed by pyrroline-5-carboxylate reductase: proC. Alternatively: Reaction R01251 (proC), as in step 4 of reaction sequence 27.
(4) L-Proline <=> (S)-1-Pyrroline-5-carboxylate. L-Proline + Quinone <=> (S)-1-Pyrroline-5-carboxylate + Hydroquinone (R01253, EC 1.5.5.2). Catalysed by proline dehydrogenase: LT974_13855.

Reaction sequence 60 (genes listed for only part of it):
(1) D-Fructose 6-phosphate <=> D-Glucosamine 6-phosphate. L-Glutamine + D-Fructose 6-phosphate <=> L-Glutamate + D-Glucosamine 6-phosphate (R00768, EC 2.6.1.16). Catalysed by glutamine---fructose-6-phosphate transaminase (isomerizing): glmS (LT974_06345).
(2) D-Glucosamine 6-phosphate <=> alpha-D-Glucosamine 1-phosphate. Reaction R02060. No gene is listed for this step.
(3) alpha-D-Glucosamine 1-phosphate <=> N-Acetyl-alpha-D-glucosamine 1-phosphate. Acetyl-CoA + alpha-D-Glucosamine 1-phosphate <=> CoA + N-Acetyl-alpha-D-glucosamine 1-phosphate (R05332, EC 2.3.1.157). Catalysed by UDP-N-acetylglucosamine diphosphorylase / glucose-1-phosphate thymidylyltransferase / UDP-N-acetylgalactosamine diphosphorylase / glucosamine-1-phosphate N-acetyltransferase / galactosamine-1-phosphate N-acetyltransferase: LT974_06355.
(4) N-Acetyl-alpha-D-glucosamine 1-phosphate <=> UDP-N-acetyl-alpha-D-glucosamine. UTP + N-Acetyl-alpha-D-glucosamine 1-phosphate <=> Diphosphate + UDP-N-acetyl-alpha-D-glucosamine (R00416, EC 2.7.7.23). Catalysed by UDP-N-acetylglucosamine diphosphorylase / glucose-1-phosphate thymidylyltransferase / UDP-N-acetylgalactosamine diphosphorylase / glucosamine-1-phosphate N-acetyltransferase / galactosamine-1-phosphate N-acetyltransferase: LT974_06355.

Reaction sequence 61 (genes listed for only part of it):
(1) 5-(2-Hydroxyethyl)-4-methylthiazole <=> 4-Methyl-5-(2-phosphooxyethyl)thiazole. Reaction R04448. No gene is listed for this step.
(2) New starting compound: 4-Amino-5-hydroxymethyl-2-methylpyrimidine <=> 4-Amino-2-methyl-5-(phosphooxymethyl)pyrimidine. ATP + 4-Amino-5-hydroxymethyl-2-methylpyrimidine <=> ADP + 4-Amino-2-methyl-5-(phosphooxymethyl)pyrimidine (R03471, EC 2.7.1.49). Catalysed by hydroxymethylpyrimidine kinase / phosphomethylpyrimidine kinase / thiamine-phosphate diphosphorylase: thiD.
(3) 4-Amino-2-methyl-5-(phosphooxymethyl)pyrimidine <=> 4-Amino-5-hydroxymethyl-2-methylpyrimidine diphosphate. Reaction R04509 (thiD), as in step 4 of reaction sequence 17.
(4) 4-Amino-5-hydroxymethyl-2-methylpyrimidine diphosphate + 4-Methyl-5-(2-phosphooxyethyl)thiazole <=> Thiamin monophosphate. 4-Amino-5-hydroxymethyl-2-methylpyrimidine diphosphate + 4-Methyl-5-(2-phosphooxyethyl)thiazole <=> Diphosphate + Thiamin monophosphate (R03223, EC 2.5.1.3). Catalysed by hydroxymethylpyrimidine kinase / phosphomethylpyrimidine kinase / thiamine-phosphate diphosphorylase: thiD.

Reaction sequence 62 (genes listed for only part of it):
(1) D-Fructose 6-phosphate <=> D-Glucosamine 6-phosphate. Reaction R00768 (glmS), as in step 1 of reaction sequence 60.
(2) D-Glucosamine 6-phosphate <=> D-Galactosamine 6-phosphate. Reaction R12220. No gene is listed for this step.
(3) D-Galactosamine 6-phosphate <=> alpha-D-Galactosamine 1-phosphate. Reaction R12221. No gene is listed for this step.
(4) alpha-D-Galactosamine 1-phosphate <=> N-Acetyl-alpha-D-galactosamine 1-phosphate. Acetyl-CoA + alpha-D-Galactosamine 1-phosphate <=> CoA + N-Acetyl-alpha-D-galactosamine 1-phosphate (R12242, EC 2.3.1.276). Catalysed by UDP-N-acetylglucosamine diphosphorylase / glucose-1-phosphate thymidylyltransferase / UDP-N-acetylgalactosamine diphosphorylase / glucosamine-1-phosphate N-acetyltransferase / galactosamine-1-phosphate N-acetyltransferase: LT974_06355.
(5) N-Acetyl-alpha-D-galactosamine 1-phosphate <=> UDP-N-acetyl-D-galactosamine. UTP + N-Acetyl-alpha-D-galactosamine 1-phosphate <=> Diphosphate + UDP-N-acetyl-D-galactosamine (R10183, EC 2.7.7.83). Catalysed by UDP-N-acetylglucosamine diphosphorylase / glucose-1-phosphate thymidylyltransferase / UDP-N-acetylgalactosamine diphosphorylase / glucosamine-1-phosphate N-acetyltransferase / galactosamine-1-phosphate N-acetyltransferase: LT974_06355.

Reaction sequence 63 (genes listed for only part of it):
(1) 3-Phospho-D-glycerate <=> 3-Phosphonooxypyruvate. 3-Phospho-D-glycerate + NAD+ <=> 3-Phosphonooxypyruvate + NADH + H+ (R01513, EC 1.1.1.95). Catalysed by D-3-phosphoglycerate dehydrogenase / 2-oxoglutarate reductase: serA (LT974_00130), LT974_08455.
(2) 3-Phosphonooxypyruvate <=> O-Phospho-L-serine. Reaction R04173. No gene is listed for this step.
(3) O-Phospho-L-serine <=> L-Serine. O-Phospho-L-serine + H2O <=> L-Serine + Orthophosphate (R00582, EC 3.1.3.3). Catalysed by phosphoserine phosphatase: serB (LT974_00135).

Reaction sequence 64 (genes listed for only part of it):
(1) L-Arginine <=> Agmatine. L-Arginine <=> Agmatine + CO2 (R00566, EC 4.1.1.19). Catalysed by arginine decarboxylase: LT974_13330.
(2) Agmatine <=> Putrescine. Agmatine + H2O <=> Putrescine + Urea (R01157, EC 3.5.3.11). Catalysed by agmatinase: speB (LT974_12225).
(3) New starting compound: S-Adenosyl-L-methionine <=> S-Adenosylmethioninamine. Reaction R00178. No gene is listed for this step.
(4) S-Adenosylmethioninamine + Putrescine <=> Spermidine. Reaction R01920. No gene is listed for this step.

Reaction sequence 65 (genes listed for only part of it):
(1) Octanoyl-[acp] <=> [Lipoyl-carrier protein E2]-N6-octanoyl-L-lysine. Reaction R12427. No gene is listed for this step.
(2) [Lipoyl-carrier protein E2]-N6-octanoyl-L-lysine <=> Enzyme N6-(dihydrolipoyl)lysine. [Lipoyl-carrier protein E2]-N6-octanoyl-L-lysine + [Fe-S] cluster scaffold protein carrying a [4Fe-4S]2+ cluster + 2 S-Adenosyl-L-methionine + 2 Reduced [2Fe-2S] ferredoxin + 8 H+ <=> Enzyme N6-(dihydrolipoyl)lysine + [Fe-S] cluster scaffold protein + 2 Hydrogen sulfide + 4 Fe2+ + 2 L-Methionine + 2 5'-Deoxyadenosine + 2 Oxidized [2Fe-2S] ferredoxin (R12423, EC 2.8.1.8). Catalysed by lipoyl synthase: lipA (LT974_15245).
(3) From the substrate of step 1: Octanoyl-[acp] <=> [Glycine cleavage system H]-N6-octanoyl-L-lysine. Reaction R12428. No gene is listed for this step.
(4) [Glycine cleavage system H]-N6-octanoyl-L-lysine <=> Dihydrolipoylprotein. [Glycine cleavage system H]-N6-octanoyl-L-lysine + [Fe-S] cluster scaffold protein carrying a [4Fe-4S]2+ cluster + 2 S-Adenosyl-L-methionine + 2 Reduced [2Fe-2S] ferredoxin + 8 H+ <=> Dihydrolipoylprotein + [Fe-S] cluster scaffold protein + 2 Hydrogen sulfide + 4 Fe2+ + 2 L-Methionine + 2 5'-Deoxyadenosine + 2 Oxidized [2Fe-2S] ferredoxin (R12424, EC 2.8.1.8). Catalysed by lipoyl synthase: lipA.

Reaction sequence 66 (genes listed for only part of it):
(1) D-Mannose <=> D-Mannose 6-phosphate. Reaction R01326. No gene is listed for this step.
(2) D-Mannose 6-phosphate <=> D-Mannose 1-phosphate (R01818, EC 5.4.2.8). Catalysed by phosphomannomutase / phosphoglucomutase: glmM (LT974_14270).
(3) D-Mannose 1-phosphate <=> GDP-mannose. GTP + D-Mannose 1-phosphate <=> Diphosphate + GDP-mannose (R00885, EC 2.7.7.13). Catalysed by mannose-1-phosphate guanylyltransferase: LT974_14035.

Further reactions:
* Acetoacetyl-[acp] <=> (3R)-3-Hydroxybutanoyl-[acyl-carrier protein]. (3R)-3-Hydroxybutanoyl-[acyl-carrier protein] + NADP+ <=> Acetoacetyl-[acp] + NADPH + H+ (R04533, EC 1.1.1.100). Catalysed by 3-oxoacyl-[acyl-carrier protein] reductase: LT974_07960, LT974_08135, LT974_08450, LT974_08905.
* 3-Oxohexanoyl-[acp] <=> (3R)-3-Hydroxyhexanoyl-[acyl-carrier protein]. (3R)-3-Hydroxyhexanoyl-[acyl-carrier protein] + NADP+ <=> 3-Oxohexanoyl-[acp] + NADPH + H+ (R04953, EC 1.1.1.100). Catalysed by 3-oxoacyl-[acyl-carrier protein] reductase: LT974_07960, LT974_08135, LT974_08450, LT974_08905.
* 3-Oxooctanoyl-[acp] <=> (3R)-3-Hydroxyoctanoyl-[acyl-carrier protein]. (3R)-3-Hydroxyoctanoyl-[acyl-carrier protein] + NADP+ <=> 3-Oxooctanoyl-[acp] + NADPH + H+ (R04536, EC 1.1.1.100). Catalysed by 3-oxoacyl-[acyl-carrier protein] reductase: LT974_07960, LT974_08135, LT974_08450, LT974_08905.
* 3-Oxodecanoyl-[acp] <=> (3R)-3-Hydroxydecanoyl-[acyl-carrier protein]. (3R)-3-Hydroxydecanoyl-[acyl-carrier protein] + NADP+ <=> 3-Oxodecanoyl-[acp] + NADPH (R04534, EC 1.1.1.100). Catalysed by 3-oxoacyl-[acyl-carrier protein] reductase: LT974_07960, LT974_08135, LT974_08450, LT974_08905.
* 3-Oxododecanoyl-[acp] <=> (3R)-3-Hydroxydodecanoyl-[acyl-carrier protein]. (3R)-3-Hydroxydodecanoyl-[acyl-carrier protein] + NADP+ <=> 3-Oxododecanoyl-[acp] + NADPH + H+ (R04964, EC 1.1.1.100). Catalysed by 3-oxoacyl-[acyl-carrier protein] reductase: LT974_07960, LT974_08135, LT974_08450, LT974_08905.
* 3-Oxotetradecanoyl-[acp] <=> (3R)-3-Hydroxytetradecanoyl-[acyl-carrier protein]. (3R)-3-Hydroxytetradecanoyl-[acyl-carrier protein] + NADP+ <=> 3-Oxotetradecanoyl-[acp] + NADPH + H+ (R04566, EC 1.1.1.100). Catalysed by 3-oxoacyl-[acyl-carrier protein] reductase: LT974_07960, LT974_08135, LT974_08450, LT974_08905.
* 3-Oxohexadecanoyl-[acp] <=> (3R)-3-Hydroxypalmitoyl-[acyl-carrier protein]. (3R)-3-Hydroxypalmitoyl-[acyl-carrier protein] + NADP+ <=> 3-Oxohexadecanoyl-[acp] + NADPH + H+ (R04543, EC 1.1.1.100). Catalysed by 3-oxoacyl-[acyl-carrier protein] reductase: LT974_07960, LT974_08135, LT974_08450, LT974_08905.
* 3-Oxopalmitoyl-CoA <=> Tetradecanoyl-CoA + Acetyl-CoA. Tetradecanoyl-CoA + Acetyl-CoA <=> CoA + 3-Oxopalmitoyl-CoA (R03991, EC 2.3.1.16). Catalysed by acetyl-CoA acyltransferase: LT974_13590.
* 3-Oxotetradecanoyl-CoA <=> Lauroyl-CoA + Acetyl-CoA. Lauroyl-CoA + Acetyl-CoA <=> CoA + 3-Oxotetradecanoyl-CoA (R03858, EC 2.3.1.16). Catalysed by acetyl-CoA acyltransferase: LT974_13590.
* 3-Oxododecanoyl-CoA <=> Decanoyl-CoA + Acetyl-CoA. Decanoyl-CoA + Acetyl-CoA <=> CoA + 3-Oxododecanoyl-CoA (R04742, EC 2.3.1.16). Catalysed by acetyl-CoA acyltransferase: LT974_13590.
* 3-Oxodecanoyl-CoA <=> Octanoyl-CoA + Acetyl-CoA. Octanoyl-CoA + Acetyl-CoA <=> CoA + 3-Oxodecanoyl-CoA (R03778, EC 2.3.1.16). Catalysed by acetyl-CoA acyltransferase: LT974_13590.
* 3-Oxooctanoyl-CoA <=> Hexanoyl-CoA + Acetyl-CoA. Hexanoyl-CoA + Acetyl-CoA <=> CoA + 3-Oxooctanoyl-CoA (R04747, EC 2.3.1.16). Catalysed by acetyl-CoA acyltransferase: LT974_13590.
* 3-Oxohexanoyl-CoA <=> Butanoyl-CoA + Acetyl-CoA. Acetyl-CoA + Butanoyl-CoA <=> CoA + 3-Oxohexanoyl-CoA (R01177, EC 2.3.1.16, 2.3.1.9). Catalysed by acetyl-CoA C-acetyltransferase: LT974_03140, LT974_05405, LT974_08780; acetyl-CoA acyltransferase: LT974_13590.
* Acetyl-CoA <=> Malonyl-CoA. ATP + Acetyl-CoA + HCO3- <=> ADP + Orthophosphate + Malonyl-CoA (R00742, EC 6.4.1.2). Catalysed by acetyl-CoA/propionyl-CoA/long-chain acyl-CoA carboxylase, biotin carboxylase, biotin carboxyl carrier protein: LT974_11155; acetyl-CoA/propionyl-CoA carboxylase carboxyl transferase subunit: LT974_11165; acetyl-CoA/propionyl-CoA carboxylase, PccX subunit: LT974_11160.
* trans,trans-Farnesyl diphosphate <=> Presqualene diphosphate. 2 trans,trans-Farnesyl diphosphate <=> Diphosphate + Presqualene diphosphate (R00702, EC 2.5.1.21). Catalysed by farnesyl-diphosphate farnesyltransferase: LT974_03110.
* Presqualene diphosphate <=> Squalene. Presqualene diphosphate + NADPH + H+ <=> Diphosphate + Squalene + NADP+ (R02872, EC 2.5.1.21). Catalysed by farnesyl-diphosphate farnesyltransferase: LT974_03110.
* Catechol <=> 2-Hydroxymuconate semialdehyde. Catechol + Oxygen <=> 2-Hydroxymuconate semialdehyde (R00816, EC 1.13.11.2). Catalysed by catechol 2,3-dioxygenase: LT974_01970.
* 2-Hydroxy-2,4-pentadienoate <=> 4-Hydroxy-2-oxopentanoate. 2-Hydroxy-2,4-pentadienoate + H2O <=> 4-Hydroxy-2-oxopentanoate (R02601, EC 4.2.1.80). Catalysed by 2-keto-4-pentenoate hydratase: LT974_08840, LT974_08850.
* 4-Hydroxy-2-oxopentanoate <=> Pyruvate + Acetaldehyde. Acetaldehyde + Pyruvate <=> 4-Hydroxy-2-oxopentanoate (R00750, EC 4.1.3.39). Catalysed by 4-hydroxy 2-oxovalerate aldolase: dmpG (LT974_08825).
* Acetaldehyde <=> Acetyl-CoA. Acetaldehyde + CoA + NAD+ <=> Acetyl-CoA + NADH + H+ (R00228, EC 1.2.1.10). Catalysed by acetaldehyde dehydrogenase: LT974_08830.
* 4-Methylcatechol <=> 2-Hydroxy-5-methyl-cis,cis-muconic semialdehyde. 4-Methylcatechol + Oxygen <=> 2-Hydroxy-5-methyl-cis,cis-muconic semialdehyde (R05295, EC 1.13.11.2). Catalysed by catechol 2,3-dioxygenase: LT974_01970.
* 3-Oxo-OPC8-CoA <=> OPC6-CoA. OPC6-CoA + Acetyl-CoA <=> CoA + 3-Oxo-OPC8-CoA (R07891, EC 2.3.1.16). Catalysed by acetyl-CoA acyltransferase: LT974_13590.
* 3-Oxo-OPC6-CoA <=> OPC4-CoA. OPC4-CoA + Acetyl-CoA <=> CoA + 3-Oxo-OPC6-CoA (R07895, EC 2.3.1.16). Catalysed by acetyl-CoA acyltransferase: LT974_13590.
* 3-Oxo-OPC4-CoA <=> (+)-7-Isojasmonic acid CoA. (+)-7-Isojasmonic acid CoA + Acetyl-CoA <=> CoA + 3-Oxo-OPC4-CoA (R07899, EC 2.3.1.16). Catalysed by acetyl-CoA acyltransferase: LT974_13590.

This pathway is Metabolic pathways - Halobacterium noricense.
KEGG pathway hno01100
